Carbon fixation in photosynthetic organisms - Prochlorococcus marinus NATL2A
KEGG pathway pmn00710
Organism: Prochlorococcus marinus NATL2A (Prokaryotes > Bacteria > Cyanobacteriota > Prochlorococcus)
Genes are placed on KEGG's reference pathway by orthology. The organism may not use every step.
Class: Metabolism > Energy metabolism

## Reductive pentose phosphate cycle (Calvin cycle) (module M00165, complete in this genome)
(1) CO2 + D-Ribulose 1,5-bisphosphate => 3-Phospho-D-glycerate. D-Ribulose 1,5-bisphosphate + CO2 + H2O <=> 2 3-Phospho-D-glycerate (R00024, EC 4.1.1.39). Catalysed by ribulose-bisphosphate carboxylase large chain: PMN2A_1879; ribulose-bisphosphate carboxylase small chain: PMN2A_1880.
(2) 3-Phospho-D-glycerate => 3-Phospho-D-glyceroyl phosphate. ATP + 3-Phospho-D-glycerate <=> ADP + 3-Phospho-D-glyceroyl phosphate (R01512, EC 2.7.2.3). Catalysed by phosphoglycerate kinase: PMN2A_1562.
(3) 3-Phospho-D-glyceroyl phosphate => D-Glyceraldehyde 3-phosphate. D-Glyceraldehyde 3-phosphate + Orthophosphate + NAD+ <=> 3-Phospho-D-glyceroyl phosphate + NADH + H+ (R01061, EC 1.2.1.59). Catalysed by glyceraldehyde-3-phosphate dehydrogenase (NAD(P)+) (phosphorylating): PMN2A_1350. Alternatively: D-Glyceraldehyde 3-phosphate + Orthophosphate + NADP+ <=> 3-Phospho-D-glyceroyl phosphate + NADPH + H+ (R01063, EC 1.2.1.59). Catalysed by glyceraldehyde-3-phosphate dehydrogenase (NAD(P)+) (phosphorylating): PMN2A_1350.
(4) D-Glyceraldehyde 3-phosphate <=> Glycerone phosphate (R01015, EC 5.3.1.1). Catalysed by triosephosphate isomerase (TIM): PMN2A_0382.
(5) D-Glyceraldehyde 3-phosphate + Glycerone phosphate => D-Fructose 1,6-bisphosphate. D-Fructose 1,6-bisphosphate <=> Glycerone phosphate + D-Glyceraldehyde 3-phosphate (R01068, EC 4.1.2.13). Catalysed by fructose-bisphosphate aldolase, class I: PMN2A_0188.
(6) D-Fructose 1,6-bisphosphate => D-Fructose 6-phosphate. D-Fructose 1,6-bisphosphate + H2O <=> D-Fructose 6-phosphate + Orthophosphate (R00762, EC 3.1.3.11). Catalysed by fructose-1,6-bisphosphatase II / sedoheptulose-1,7-bisphosphatase: PMN2A_0173.
(7) D-Fructose 6-phosphate + D-Glyceraldehyde 3-phosphate <=> D-Erythrose 4-phosphate + D-Xylulose 5-phosphate (R01067, EC 2.2.1.1). Catalysed by transketolase: PMN2A_1187.
(8) D-Erythrose 4-phosphate + Glycerone phosphate => Sedoheptulose 1,7-bisphosphate. Sedoheptulose 1,7-bisphosphate <=> Glycerone phosphate + D-Erythrose 4-phosphate (R01829, EC 4.1.2.13). Catalysed by fructose-bisphosphate aldolase, class I: PMN2A_0188.
(9) From the product of step 7: D-Erythrose 4-phosphate + D-Fructose 6-phosphate => Sedoheptulose 7-phosphate + D-Glyceraldehyde 3-phosphate. Sedoheptulose 7-phosphate + D-Glyceraldehyde 3-phosphate <=> D-Erythrose 4-phosphate + D-Fructose 6-phosphate (R08575, EC 2.2.1.2). Catalysed by transaldolase: PMN2A_1851.
(10) From the product of step 8: Sedoheptulose 1,7-bisphosphate => Sedoheptulose 7-phosphate. Sedoheptulose 1,7-bisphosphate + H2O <=> Sedoheptulose 7-phosphate + Orthophosphate (R01845, EC 3.1.3.11, 3.1.3.37). Catalysed by fructose-1,6-bisphosphatase II / sedoheptulose-1,7-bisphosphatase: PMN2A_0173.
(11) Sedoheptulose 7-phosphate + D-Glyceraldehyde 3-phosphate <=> D-Ribose 5-phosphate + D-Xylulose 5-phosphate (R01641, EC 2.2.1.1). Catalysed by transketolase: PMN2A_1187.
(12) D-Ribose 5-phosphate <=> D-Ribulose 5-phosphate (R01056, EC 5.3.1.6). Catalysed by ribose 5-phosphate isomerase A: PMN2A_1020.
(13) From the product of step 11: D-Xylulose 5-phosphate => D-Ribulose 5-phosphate. D-Ribulose 5-phosphate <=> D-Xylulose 5-phosphate (R01529, EC 5.1.3.1). Catalysed by ribulose-phosphate 3-epimerase: PMN2A_0172.
(14) D-Ribulose 5-phosphate => D-Ribulose 1,5-bisphosphate. ATP + D-Ribulose 5-phosphate <=> ADP + D-Ribulose 1,5-bisphosphate (R01523, EC 2.7.1.19). Catalysed by phosphoribulokinase: PMN2A_0193.

## Further reactions
Phosphoenolpyruvate => Oxaloacetate. Orthophosphate + Oxaloacetate <=> H2O + Phosphoenolpyruvate + CO2 (R00345, EC 4.1.1.31). Catalysed by phosphoenolpyruvate carboxylase: PMN2A_1147.

## Compounds on the reference map, across all species
H2O; CO2; Pyruvate; Oxaloacetate; L-Alanine; L-Aspartate; Phosphoenolpyruvate; D-Fructose 6-phosphate; Glycerone phosphate; D-Ribose 5-phosphate; D-Glyceraldehyde 3-phosphate; (S)-Malate; 3-Phospho-D-glycerate; D-Ribulose 5-phosphate; D-Xylulose 5-phosphate; 3-Phospho-D-glyceroyl phosphate; D-Erythrose 4-phosphate; D-Fructose 1,6-bisphosphate; Sedoheptulose 1,7-bisphosphate; D-Ribulose 1,5-bisphosphate; Sedoheptulose 7-phosphate

## Modules complete in this genome
Reductive pentose phosphate cycle (Calvin cycle) (M00165)

## Related pathways
Glycolysis / Gluconeogenesis; Phenylalanine, tyrosine and tryptophan biosynthesis; Glyoxylate and dicarboxylate metabolism; Other carbon fixation pathways
